bin_023 (David-Lee86/min-com-choc): Reactions with no subsystem (part 6 of 7)
Organism: an organism or community that the file does not name
1064 reactions and 1156 genes.

761. RXN-21711
   N-β-aspartyl-L-arginine + H2O => L-aspartate + L-arginine  (cytosol)
   Genes: (bin_023_contig79_82664_83626_-) or (bin_023_contig109_3_215_+)

762. RXN0-3241
   β-aspartyl dipeptide + H2O => L-aspartate + a proteinogenic amino acid  (cytosol)
   Genes: (bin_023_contig79_82664_83626_-) or (bin_023_contig109_3_215_+)

763. 2,6-diamino-4-hydroxy-5(N-methyl)formamidopyrimidine-DNA glycosylase
   a ring-opened 7-methylguanine in DNA + H2O => 2,6-diamino-4-hydroxy-5-(N-methyl)formamidopyrimidine + a 5'-phospho-[DNA] + a [DNA]-nucleotide-3'-phosphate + 4-oxo-2-pentenal + 2 H+  (cytosol)
   Genes: (bin_023_contig2_22715_22885_-) or (bin_023_contig79_97551_98474_+)

764. RXN-21266
   a purine base lesion in DNA + H2O => a [DNA]-nucleotide-3'-phosphate + a 5'-phospho-[DNA] + 4-oxo-2-pentenal + a modified nucleobase  (cytosol)
   Genes: (bin_023_contig2_22715_22885_-) or (bin_023_contig79_97551_98474_+)

765. RXN-18435
   a 7,8-dihydro-8-oxoguanine in DNA + H2O => 7,8-dihydro-8-oxoguanine + a 5'-phospho-[DNA] + a [DNA]-nucleotide-3'-phosphate + 4-oxo-2-pentenal + 2 H+  (cytosol)
   Genes: (bin_023_contig2_22715_22885_-) or (bin_023_contig79_97551_98474_+)

766. 8-OH-5dFl:NADPH oxidoreductase
   a reduced factor 420 + NADP+ <=> an oxidized factor 420 + NADPH + H+  (cytosol)
   Genes: bin_023_contig23_38996_39628_+

767. RXN-14721
   carbonyl sulfide + H2O <=> monothiocarbonate + H+  (cytosol)

768. type II site-specific deoxyribonuclease
   a double stranded DNA + H2O => a double stranded DNA with 5'-terminal phosphate  (cytosol)
   Genes: (bin_023_contig83_183306_183626_+) or (bin_023_contig83_183665_183997_+)

769. 23S rRNA (pseudouridine1915-N3)-methyltransferase
   S-adenosyl-L-methionine + a pseudouridine1915 in 23S rRNA => S-adenosyl-L-homocysteine + an N3-methylpseudouridine1915 in 23S rRNA + H+  (cytosol)
   Genes: bin_023_contig15_20695_21165_+

770. Glycerophosphodiester phosphodiesterase (Glycerophosphoglycerol)
   glycerophosphoglycerol + H2O => glycerol + sn-glycerol 3-phosphate + H+  (cytosol)
   Genes: (bin_023_contig64_55154_55429_+) or (bin_023_contig64_55317_55901_+)

771. phosphatidylglycerol-prolipoprotein diacylglyceryl transferase
   a [prolipoprotein]-L-cysteine + a phosphatidylglycerol => a [prolipoprotein]-S-1,2-diacyl-sn-glyceryl-L-cysteine + sn-glycerol 1-phosphate + H+  (cytosol)
   Genes: bin_023_contig83_178765_179631_-

772. RXN-20556
   sn-glycero-3-phospho-N-(arachidonoyl)ethanolamine + H2O => anandamide + sn-glycerol 3-phosphate + H+  (cytosol)
   Genes: (bin_023_contig64_55154_55429_+) or (bin_023_contig64_55317_55901_+)

773. DNA topoisomerase type II (double strand cut, ATP-hydrolyzing)
   a double stranded DNA + ATP => a negatively supercoiled DNA + ADP + phosphate  (cytosol)
   Genes: (bin_023_contig9_12325_12789_+) or (bin_023_contig51_6799_6981_+) or (bin_023_contig9_12828_13316_+) or (bin_023_contig51_4569_5051_+) or (bin_023_contig9_13471_13662_+) or (bin_023_contig9_13574_14932_+) or (bin_023_contig51_5291_6802_+)

774. DNA topoisomerase type I (single strand cut, ATP-independent)
   a negatively supercoiled DNA <=> a relaxed DNA  (cytosol)
   Genes: (bin_023_contig9_13574_14932_+) or (bin_023_contig9_12325_12789_+) or (bin_023_contig9_13471_13662_+) or (bin_023_contig9_12828_13316_+)

775. UDP-sugar diphosphatase
   a UDP-sugar + H2O => UMP + an α-D-aldose 1-phosphate + 2 H+  (cytosol)
   Genes: bin_023_contig56_89258_89719_-

776. RXN-20557
   an sn-glycero-3-phospho-N-(acyl)ethanolamine + H2O => an N-acylethanolamine + sn-glycerol 3-phosphate + H+  (cytosol)
   Genes: (bin_023_contig64_55154_55429_+) or (bin_023_contig64_55317_55901_+)

777. rxn03012
   H+ + (S)-2,3,4,5-tetrahydrodipicolinate + H2O <=> L-α-amino-ε-keto-pimelate  (cytosol)

778. Glycerophosphodiester phosphodiesterase (Glycerophosphoserine)
   glycerophosphoserine + H2O => sn-glycerol 3-phosphate + L-serine + H+  (cytosol)
   Genes: (bin_023_contig64_55154_55429_+) or (bin_023_contig64_55317_55901_+)

779. RXN-14249
   L-threonine + NAD+ => aminoacetone + CO2 + NADH  (cytosol)
   Genes: bin_023_contig2_1414_2439_-

780. Pus7 protein
   a uridine13 in tRNA => a pseudouridine13 in tRNA  (cytosol)
   Genes: bin_023_contig40_3489_4556_+

781. Phenylpyruvate keto-enol-isomerase
   3-phenyl-2-oxopropanoate <=> enol-phenylpyruvate  (cytosol)

782. prepilin peptidase
   a type IV prepilin + H2O => a [protein] C-terminal glycine + an N-terminal L-phenylalanyl-[type IV prepilin]  (cytosol)
   Genes: (bin_023_contig73_10444_11313_+) or (bin_023_contig72_3062_3280_-) or (bin_023_contig72_3331_3690_-)

783. rxn05122
   α-D-galacturonosyl-(1→4)-α-D-galacturonate + H2O => 2 D-galactopyranuronate  (cytosol)
   Genes: (bin_023_contig30_5590_6093_-) or (bin_023_contig30_6595_7032_-)

784. RXN-22285
   hydrogen selenide <=> selenide + 2 H+  (cytosol)

785. L-2,4-diaminobutanoate carboxy-lyase
   H+ + L-2,4-diaminobutanoate <=> propane-1,3-diamine + CO2  (cytosol)
   Genes: (bin_023_contig84_6254_6514_+) or (bin_023_contig84_6787_7332_+) or (bin_023_contig84_6516_6845_+)

786. D-glycero-alpha-D-manno-heptose 1,7-bisphosphate 7-phosphatase
   D-glycero-α-D-manno-heptose 1,7-bisphosphate + H2O => D-glycero-α-D-manno-heptose 1-phosphate + phosphate  (cytosol)
   Genes: bin_023_contig40_13660_13812_+

787. L-rhamnose pyranase
   L-Rhamnose <=> L-rhamnofuranose  (cytosol)

788. FAD AMP-lyase (cyclic-FMN-forming)
   FAD => AMP + riboflavin cyclic-4',5'-phosphate  (cytosol)
   Genes: (bin_023_contig56_84857_85273_-) or (bin_023_contig56_84163_84927_-) or (bin_023_contig83_66749_67813_-) or (bin_023_contig56_85285_85731_-)

789. RXN-16283
   a phosphatidylethanolamine + lipid A (E. coli) + H+ => a 1,2-diacyl-sn-glycerol + lipid A 1-(2-aminoethyl diphosphate) (E. coli)  (cytosol)
   Genes: (bin_023_contig57_114407_115129_-) or (bin_023_contig61_25043_25192_+) or (bin_023_contig57_113487_113783_-) or (bin_023_contig61_23632_23835_+) or (bin_023_contig61_23840_24169_+) or (bin_023_contig30_3_515_+) or (bin_023_contig57_113832_114329_-)

790. 1,2-diacylglycerol kinase (ambiguous)
   ATP + a 1,2-diacyl-sn-glycerol => H+ + a phosphatidate + ADP  (cytosol)
   Genes: bin_023_contig69_69233_69799_+

791. RXN-16284
   a phosphatidylethanolamine + lipid A 1-(2-aminoethyl diphosphate) (E. coli) + H+ => a 1,2-diacyl-sn-glycerol + lipid A 1,4'-bis(2-aminoethyl diphosphate) (E. coli)  (cytosol)
   Genes: (bin_023_contig57_114407_115129_-) or (bin_023_contig61_25043_25192_+) or (bin_023_contig57_113487_113783_-) or (bin_023_contig61_23632_23835_+) or (bin_023_contig61_23840_24169_+) or (bin_023_contig30_3_515_+) or (bin_023_contig57_113832_114329_-)

792. RXN0-5267.cp
   4 H+ [extracellular] => 4 H+ [cytosol]

793. E. coli exonuclease V
   a double stranded DNA + H2O => a 5'-phosphooligonucleotide  (cytosol)
   Genes: (bin_023_contig83_172536_173027_-) or (bin_023_contig83_172372_172503_-) or (bin_023_contig83_165761_166978_-) or (bin_023_contig83_167002_167550_-) or (bin_023_contig83_167472_169172_-) or (bin_023_contig83_173168_173893_-) or (bin_023_contig83_173914_175212_-) or (bin_023_contig83_174981_175760_-)

794. RXN1YI0-21
   dioxygen [extracellular] + 4 H+ [extracellular] + 4 e- [cytosol] => 2 H2O [extracellular]

795. RXN-13329
   H+ + 2-iminoacetate + H2O => glyoxylate + ammonium  (cytosol)

796. RXN-14379
   a phosphatidylethanolamine + lipid A-core oligosaccharide (E. coli K-12 core type) + H+ => a 1,2-diacyl-sn-glycerol + lipid A-core oligosaccharide pyrophosphoethanolamine  (cytosol)
   Genes: (bin_023_contig57_114407_115129_-) or (bin_023_contig61_25043_25192_+) or (bin_023_contig57_113487_113783_-) or (bin_023_contig61_23632_23835_+) or (bin_023_contig61_23840_24169_+) or (bin_023_contig30_3_515_+) or (bin_023_contig57_113832_114329_-)

797. RXN-20459
   S-adenosyl-L-methionine <=> (R)-S-adenosyl-L-methionine  (cytosol)

798. RXN-14812
   keto-D-fructose 6-phosphate <=> β-D-fructofuranose 6-phosphate  (cytosol)

799. RXN-16282
   a phosphatidylethanolamine + lipid A (E. coli) + H+ => a 1,2-diacyl-sn-glycerol + lipid A 4'-(2-aminoethyl diphosphate) (E. coli)  (cytosol)
   Genes: (bin_023_contig57_114407_115129_-) or (bin_023_contig61_25043_25192_+) or (bin_023_contig57_113487_113783_-) or (bin_023_contig61_23632_23835_+) or (bin_023_contig61_23840_24169_+) or (bin_023_contig30_3_515_+) or (bin_023_contig57_113832_114329_-)

800. glycerophosphoinositol glycerophosphodiesterase
   sn-glycero-3-phospho-1-inositol + H2O => H+ + myo-inositol + sn-glycerol 3-phosphate  (cytosol)
   Genes: (bin_023_contig64_55154_55429_+) or (bin_023_contig64_55317_55901_+)

801. 4-amino-4-deoxy-L-arabinose lipid A transferase
   4-amino-4-deoxy-α-L-arabinopyranosyl ditrans,octacis-undecaprenyl phosphate + lipid IVA (E. coli) => lipid IIA + di-trans,octa-cis-undecaprenyl phosphate  (cytosol)
   Genes: (bin_023_contig72_27006_27533_-) or (bin_023_contig72_25879_26244_-) or (bin_023_contig72_26635_27006_-)

802. RXN-16274
   a 1-palmitoyl-2-acyl-sn-glycero-3-phosphocholine + lipid IIA => a 1-lysophosphatidylcholine + lipid IIB  (cytosol)
   Genes: bin_023_contig71_4133_4648_+

803. 2-lysophosphatidylcholine acylhydrolase
   a 1-lysophosphatidylcholine + H2O => a carboxylate + sn-glycero-3-phosphocholine + H+  (cytosol)
   Genes: bin_023_contig90_57115_57507_+

804. RXN-13248
   a 3-oxoacid + H+ => a methyl ketone + CO2  (cytosol)

805. TRANS-RXN0-573
   ATP [cytosol] + a glycerophosphodiester [extracellular] + H2O [cytosol] => ADP [cytosol] + a glycerophosphodiester [cytosol] + phosphate [cytosol] + H+ [cytosol]
   Genes: bin_023_contig64_54081_55154_+

806. sn-Glycerol ABC transport
   ATP [cytosol] + sn-glycerol 3-phosphate [extracellular] + H2O [cytosol] => ADP [cytosol] + phosphate [cytosol] + sn-glycerol 3-phosphate [cytosol] + H+ [cytosol]
   Genes: bin_023_contig64_54081_55154_+

807. 4-amino-4-deoxy-L-arabinose lipid A transferase
   4-amino-4-deoxy-α-L-arabinopyranosyl ditrans,octacis-undecaprenyl phosphate + α-Kdo-(2->4)-α-Kdo-(2->6)-lipid IVA (E. coli) => 4'-α-L-Ara4N-α-Kdo-(2->4)-α-KDO-(2->6)-lipid IVA + di-trans,octa-cis-undecaprenyl phosphate  (cytosol)
   Genes: (bin_023_contig72_27006_27533_-) or (bin_023_contig72_25879_26244_-) or (bin_023_contig72_26635_27006_-)

808. RXN2DNV-9
   a phosphatidylethanolamine + α-D-Kdo-(2→4)-α-D-Kdo-(2→6)-dephospho-lipid A (H. pylori) => α-D-Kdo-(2→4)-α-D-Kdo-(2→6)-1-PEtN-lipid A (H. pylori) + a 1,2-diacyl-sn-glycerol  (cytosol)
   Genes: (bin_023_contig57_114407_115129_-) or (bin_023_contig61_25043_25192_+) or (bin_023_contig57_113487_113783_-) or (bin_023_contig61_23632_23835_+) or (bin_023_contig61_23840_24169_+) or (bin_023_contig30_3_515_+) or (bin_023_contig57_113832_114329_-)

809. RXN2B4Q-49
   UDP-2-acetamido-2,3-dideoxy-3-{[(3R)-3-hydroxyhexadecanoyl]amino}-α-D-glucopyranose + H2O => UDP-3-N-[(3R)-3-hydroxyhexanoyl]-α-3-amino-3-deoxy-D-glucosamine + acetate  (cytosol)
   Genes: bin_023_contig50_2_190_+

810. RXN2B4Q-50
   a (3R)-3-hydroxydodecanoyl-[acp] + UDP-3-N-[(3R)-3-hydroxyhexanoyl]-α-3-amino-3-deoxy-D-glucosamine => UDP-2-N-[(3R)-3-hydroxydodecanoyl]-3-N-[(3R)-3-hydroxyhexanoyl]-α-3-amino-3-deoxy-D-glucosamine + a soluble [acyl-carrier protein] + H+  (cytosol)
   Genes: (bin_023_contig83_110810_111529_-) or (bin_023_contig83_111541_111783_-)

811. RXN2B4Q-51
   UDP-2-N-[(3R)-3-hydroxydodecanoyl]-3-N-[(3R)-3-hydroxyhexanoyl]-α-3-amino-3-deoxy-D-glucosamine + H2O => lipid X (Brucella) + UMP + 2 H+  (cytosol)
   Genes: bin_023_contig23_74182_74808_-

812. RXN2B4Q-52
   lipid X (Brucella) + UDP-2-N-[(3R)-3-hydroxydodecanoyl]-3-N-[(3R)-3-hydroxyhexanoyl]-α-3-amino-3-deoxy-D-glucosamine => dephospho-lipid IVA (Brucella) + UDP + H+  (cytosol)
   Genes: (bin_023_contig83_108178_108660_-) or (bin_023_contig83_108746_109276_-)

813. RXN-16286
   a phosphatidylethanolamine + α-D-Kdo-(2→4)-α-D-Kdo-(2→6)-lipid A (E. coli) => a 1,2-diacyl-sn-glycerol + 7-O-[2-aminoethoxy(hydroxy)phosphoryl]-α-D-Kdo-(2→4)-α-D-Kdo-(2→6)-lipid A  (cytosol)
   Genes: (bin_023_contig57_114407_115129_-) or (bin_023_contig61_25043_25192_+) or (bin_023_contig61_24390_24800_+) or (bin_023_contig57_113487_113783_-) or (bin_023_contig61_23632_23835_+) or (bin_023_contig61_23840_24169_+) or (bin_023_contig30_3_515_+) or (bin_023_contig30_496_1467_+)

814. Cytidine-5'-monophosphate phosphoribo(deoxyribo)hydrolase
   CMP + H2O => cytosine + D-ribofuranose 5-phosphate  (cytosol)
   Genes: bin_023_contig83_132510_133715_+

815. Pyr5N
   a pyrimidine ribonucleotide + H2O => D-ribose 5-phosphate + a pyrimidine base  (cytosol)
   Genes: bin_023_contig83_132510_133715_+

816. RXN-14808
   aldehydo-L-arabinose <=> L-Arabinose  (cytosol)

817. RXN0-4581
   a phosphatidylethanolamine + α-Kdo-(2->4)-α-Kdo-(2->6)-lipid IVA (E. coli) => a 1,2-diacyl-sn-glycerol + 7-O-[2-aminoethoxy(hydroxy)phosphoryl]-α-D-Kdo-(2→4)-α-D-Kdo-(2→6)-lipid IVA  (cytosol)
   Genes: (bin_023_contig57_114407_115129_-) or (bin_023_contig61_25043_25192_+) or (bin_023_contig61_24390_24800_+) or (bin_023_contig57_113487_113783_-) or (bin_023_contig61_23632_23835_+) or (bin_023_contig61_23840_24169_+) or (bin_023_contig30_3_515_+) or (bin_023_contig30_496_1467_+)

818. peptidoglycan L,D-transpeptidase
   a nascent peptidoglycan (E. faecium, tetrapeptide) + a peptidoglycan internal segment (E. faecium, tetrapeptide) + H+ => a peptidoglycan tetramer with an L,D cross-link (Enterococcus faecium) + D-alanine  (cytosol)
   Genes: (bin_023_contig16_8838_9218_-) or (bin_023_contig48_4609_4812_+) or (bin_023_contig16_8272_8751_-) or (bin_023_contig55_145569_146162_-) or (bin_023_contig24_33334_33663_+) or (bin_023_contig15_21200_22396_+) or (bin_023_contig24_28631_29683_+) or (bin_023_contig55_144469_145584_-) or (bin_023_contig48_5185_5517_+) or (bin_023_contig15_22398_22610_+)

819. RXN-10016
   autoinducer 2 => (2S,4S)-2-methyl-2,4-dihydroxydihydrofuran-3-one  (cytosol)

820. RXN-10018
   (2S,4S)-2-methyl-2,4-dihydroxydihydrofuran-3-one + H2O => (2S,4S)-2-methyl-2,3,3,4-tetrahydroxytetrahydrofuran  (cytosol)

821. cysteine-type carboxypeptidase
   a cathepsin X substrate + H2O => a peptide + an L-amino acid  (cytosol)
   Genes: (bin_023_contig16_8838_9218_-) or (bin_023_contig48_4609_4812_+) or (bin_023_contig16_8272_8751_-) or (bin_023_contig55_145569_146162_-) or (bin_023_contig24_33334_33663_+) or (bin_023_contig24_28631_29683_+) or (bin_023_contig55_144469_145584_-) or (bin_023_contig48_5185_5517_+)

822. RXN-22561
   a phosphatidylethanolamine + lipid A-core oligosaccharide (E. coli K-12 core type) => a 1,2-diacyl-sn-glycerol + lipid A-core oligosaccharide phosphoethanolamine (KdoII)  (cytosol)
   Genes: (bin_023_contig57_114407_115129_-) or (bin_023_contig61_25043_25192_+) or (bin_023_contig61_24390_24800_+) or (bin_023_contig57_113487_113783_-) or (bin_023_contig61_23632_23835_+) or (bin_023_contig61_23840_24169_+) or (bin_023_contig30_3_515_+) or (bin_023_contig30_496_1467_+)

823. PECTINESTERASE-RXN
   a pectin + H2O => a pectate + methanol + H+  (cytosol)
   Genes: (bin_023_contig12_2884_3702_-) or (bin_023_contig84_10671_11264_-) or (bin_023_contig72_23285_24370_-) or (bin_023_contig12_3804_4022_-) or (bin_023_contig84_11261_11614_-)

824. rxn02265
   preuroporphyrinogen => uroporphyrinogen-I + H2O  (cytosol)

825. RXN0-6576
   S-adenosyl-L-methionine + tellurite => methanetelluronate + S-adenosyl-L-homocysteine  (cytosol)
   Genes: (bin_023_contig56_42970_43161_+) or (bin_023_contig56_42297_42770_+)

826. RXN-13460
   (S)-4-hydroxy-2-oxopentanoate => (2Z)-2,4-dihydroxypent-2-enoate  (cytosol)

827. RXN-14451
   caldariellaquinone + 2 H+ + 2 e- => caldariellaquinol  (cytosol)

828. RXN-20918
   a 1-palmitoyl-2-acyl-sn-glycero-3-phosphocholine + α-D-Kdo-(2→4)-α-D-Kdo-(2→6)-lipid A (E. coli) => a 1-lysophosphatidylcholine + hepta-acylated Kdo2 lipid A (E. coli)  (cytosol)
   Genes: bin_023_contig71_4133_4648_+

829. 16S rRNA (guanine966-N2)-methyltransferase
   S-adenosyl-L-methionine + a guanine966 in 16S rRNA => S-adenosyl-L-homocysteine + an N2-methylguanine966 in 16S rRNA + H+  (cytosol)
   Genes: bin_023_contig64_27746_28243_-

830. RXN0-5244-yeast
   ubiquinone-6 + 2 H+ + 2 e- => ubiquinol-6  (cytosol)

831. RXN-20913
   a 1-palmitoyl-2-acyl-phosphatidylserine + lipid A-core oligosaccharide (E. coli K-12 core type) => a hepta-acylated core oligosaccharide lipid A (E. coli K-12 type) + a 1-lysophosphatidylserine  (cytosol)
   Genes: bin_023_contig71_4133_4648_+

832. ABC-type peptide transporter
   a protein [cytosol] + H2O [cytosol] + ATP [cytosol] => a protein [extracellular] + phosphate [cytosol] + ADP [cytosol] + H+ [cytosol]
   Genes: (bin_023_contig50_2361_2642_+) or (bin_023_contig50_3682_4065_+) or (bin_023_contig50_2816_3559_+) or (bin_023_contig50_1696_1902_+) or (bin_023_contig50_2056_2406_+) or (bin_023_contig50_3588_3761_+)

833. 1-Deoxy-D-xylulose-5-phosphate isomeroreductase
   2-C-methyl-D-erythritol 4-phosphate + NADP+ <=> 1-deoxy-D-xylulose 5-phosphate + NADPH + H+  (cytosol)
   Genes: (bin_023_contig83_118105_118431_-) or (bin_023_contig83_118999_119262_-) or (bin_023_contig83_118484_118843_-)

834. RXN-15651
   2-oxoglutaramate => 2-hydroxy-5-oxoproline  (cytosol)

835. 3-methyladenine DNA glycosylase II
   an alkylated DNA + H2O => a DNA containing an apurinic/apyrimidinic site + an alkylated nucleobase  (cytosol)
   Genes: bin_023_contig56_37894_38661_+

836. RXN-20916
   a 1-palmitoyl-2-acyl-sn-glycerol 3-phosphate + lipid A-core oligosaccharide (E. coli K-12 core type) => a hepta-acylated core oligosaccharide lipid A (E. coli K-12 type) + a 1-lysophosphatidate  (cytosol)
   Genes: bin_023_contig71_4133_4648_+

837. RXN-16765
   NADPH => 1,2-dihydro-β-NADP  (cytosol)

838. cadmium transport out via ABC system
   Cd2+ [cytosol] + ATP [cytosol] + H2O [cytosol] => Cd2+ [extracellular] + ADP [cytosol] + phosphate [cytosol] + H+ [cytosol]
   Genes: bin_023_contig64_23889_24830_-

839. RXN-20915
   a 1-palmitoyl-2-acyl-phosphatidylglycerol + lipid A-core oligosaccharide (E. coli K-12 core type) => a hepta-acylated core oligosaccharide lipid A (E. coli K-12 type) + a 1-lysophosphatidylglycerol  (cytosol)
   Genes: bin_023_contig71_4133_4648_+

840. Zinc (Zn+2) ABC transporter
   Zn2+ [cytosol] + ATP [cytosol] + H2O [cytosol] => Zn2+ [extracellular] + ADP [cytosol] + phosphate [cytosol] + H+ [cytosol]
   Genes: bin_023_contig64_23889_24830_-

841. RXN-12539
   4-(methylsulfanyl)-2-oxobutanoate + hydroxyl radical => ethene + methanethiol + 2 CO2  (cytosol)

842. O-Acetyl-L-homoserine acetate-lyase (adding methanethiol)
   O-acetyl-L-homoserine + methanethiol => L-methionine + acetate + H+  (cytosol)
   Genes: (bin_023_contig24_29967_31046_-) or (bin_023_contig48_6834_7046_-) or (bin_023_contig48_5898_6200_-) or (bin_023_contig48_6342_6578_-) or (bin_023_contig24_29767_29970_-)

843. TRANS-RXN-505
   2 Na+ [cytosol] => 2 Na+ [extracellular]

844. RXN-22287
   hydrosulfide <=> S2- + H+  (cytosol)

845. RXN-16275
   a 1-palmitoyl-2-acyl-sn-glycero-3-phosphocholine + lipid IVA (E. coli) => a 1-lysophosphatidylcholine + lipid IVB  (cytosol)
   Genes: bin_023_contig71_4133_4648_+

846. sodium transport via diffusion (extracellular to periplasm)
   Na+ [cytosol] => Na+ [extracellular]

847. RXN0-1842
   a 1-palmitoyl-2-acyl-sn-glycero-3-phosphocholine + lipid A (E. coli) => a hepta-acylated lipid A (E. coli) + a 1-lysophosphatidylcholine  (cytosol)
   Genes: bin_023_contig71_4133_4648_+

848. RXN-20919
   1,2-dipalmitoyl-phosphatidylserine + lipid IVA (E. coli) => lipid IVB + 2-palmitoyl-sn-glycero-3-phosphoserine  (cytosol)
   Genes: bin_023_contig71_4133_4648_+

849. S-adenosyl-L-methionine:(E)-prop-1-ene-1,2,3-tricarboxylate
   S-adenosyl-L-methionine + trans-aconitate => (E)-3-(methoxycarbonyl)pent-2-enedioate + S-adenosyl-L-homocysteine  (cytosol)
   Genes: bin_023_contig107_40153_40788_-

850. calcium efflux  via ABC system
   Ca2+ [cytosol] + ATP [cytosol] + H2O [cytosol] => Ca2+ [extracellular] + ADP [cytosol] + phosphate [cytosol] + H+ [cytosol]
   Genes: (bin_023_contig84_10156_10479_-) or (bin_023_contig84_8485_8922_-) or (bin_023_contig84_7921_8310_-) or (bin_023_contig84_8903_9319_-) or (bin_023_contig84_9401_10108_-)

851. RXN-20914
   a 1-palmitoyl-2-acyl-phosphatidylethanolamine + lipid A-core oligosaccharide (E. coli K-12 core type) => a hepta-acylated core oligosaccharide lipid A (E. coli K-12 type) + a 1-lysophosphatidylethanolamine  (cytosol)
   Genes: bin_023_contig71_4133_4648_+

852. RXN-19311
   a 1-lysophosphatidylethanolamine + H2O => a carboxylate + sn-glycero-3-phosphoethanolamine + H+  (cytosol)
   Genes: bin_023_contig90_57115_57507_+

853. RXN-22244
   UDP-N-acetyl-α-D-glucosamine + a (3R)-3-hydroxy-13-methyltetradecanoyl-[acp] => UDP-3-O-[(3R)-3-hydroxy-13-methyltetradecanoyl]-N-acetyl-α-D-glucosamine + a soluble [acyl-carrier protein]  (cytosol)
   Genes: bin_023_contig83_109176_110069_-

854. RXN-22242
   UDP-3-O-[(3R)-3-hydroxy-13-methyltetradecanoyl]-N-acetyl-α-D-glucosamine + H2O => UDP-3-O-[(3R)-3-hydroxy-13-methyltetradecanoyl]-α-D-glucosamine + acetate  (cytosol)
   Genes: bin_023_contig50_2_190_+

855. RXN-22241
   a (3R)-3-hydroxy-15-methylhexanoyl-[acp] + UDP-3-O-[(3R)-3-hydroxy-13-methyltetradecanoyl]-α-D-glucosamine => UDP-2-N-[(3R)-3-hydroxy-15-methylhexadecanoyl]-3-O-[(3R)-3-hydroxy-13-methyltetradecanoyl]-α-D-glucosamine + a soluble [acyl-carrier protein] + H+  (cytosol)
   Genes: (bin_023_contig83_110810_111529_-) or (bin_023_contig83_111541_111783_-)

856. RXN-22237
   lipid X (P. gingivalis) + UDP-2-N-[(3R)-3-hydroxy-15-methylhexadecanoyl]-3-O-[(3R)-3-hydroxy-13-methyltetradecanoyl]-α-D-glucosamine => lipid A disaccharide (P. gingivalis) + UDP + H+  (cytosol)
   Genes: (bin_023_contig83_108178_108660_-) or (bin_023_contig83_108746_109276_-)

857. RXN-22246
   (3R)-3-hydroxyhexadecanoyl-[acp] + UDP-N-acetyl-α-D-glucosamine => UDP-3-O-[(3R)-3-hydroxyhexanoyl]-N-acetyl-α-D-glucosamine + a soluble [acyl-carrier protein]  (cytosol)
   Genes: bin_023_contig83_109176_110069_-

858. RXN-22247
   UDP-3-O-[(3R)-3-hydroxyhexanoyl]-N-acetyl-α-D-glucosamine + H2O => UDP-3-O-[(3R)-3-hydroxy-hexadecanoyl]-α-D-glucosamine + acetate  (cytosol)
   Genes: bin_023_contig50_2_190_+

859. RXNI-27
   a (3R)-3-hydroxyoctadecanoyl-[acp] + UDP-3-O-[(3R)-3-hydroxy-hexadecanoyl]-α-D-glucosamine => UDP-2-N-[(3R)-3-hydroxyoctadecanoyl]-3-O-[(3R)-3-hydroxyhexadecanoyl]-α-D-glucosamine + a soluble [acyl-carrier protein] + H+  (cytosol)
   Genes: (bin_023_contig83_110810_111529_-) or (bin_023_contig83_111541_111783_-)

860. RXN2DNV-1
   UDP-2-N-[(3R)-3-hydroxyoctadecanoyl]-3-O-[(3R)-3-hydroxyhexadecanoyl]-α-D-glucosamine + H2O => lipid X (H. pylori) + UMP + 2 H+  (cytosol)
   Genes: bin_023_contig23_74182_74808_-

861. RXN2DNV-2
   lipid X (H. pylori) + UDP-2-N-[(3R)-3-hydroxyoctadecanoyl]-3-O-[(3R)-3-hydroxyhexadecanoyl]-α-D-glucosamine => lipid A disaccharide (H. pylori) + UDP + H+  (cytosol)
   Genes: (bin_023_contig83_108178_108660_-) or (bin_023_contig83_108746_109276_-)

862. RXN-22245
   a (3R)-3-hydroxy-15-methylhexanoyl-[acp] + UDP-3-O-[(3R)-3-hydroxy-hexadecanoyl]-α-D-glucosamine => UDP-2-N-[(3R)-3-hydroxy-16-methylhexadecanoyl]-3-O-[(3R)-3-hydroxyhexadecanoyl]-α-D-glucosamine + a soluble [acyl-carrier protein] + H+  (cytosol)
   Genes: (bin_023_contig83_110810_111529_-) or (bin_023_contig83_111541_111783_-)

863. RXN-22239
   UDP-2-N-[(3R)-3-hydroxy-16-methylhexadecanoyl]-3-O-[(3R)-3-hydroxyhexadecanoyl]-α-D-glucosamine + H2O => lipid X (P. gingivalis) + UMP + 2 H+  (cytosol)
   Genes: bin_023_contig23_74182_74808_-

864. RXN-20789
   UDP-N-acetyl-α-D-glucosamine + a (3R)-3-hydroxydecanoyl-[acp] => UDP-3-O-[(3R)-3-hydroxydecanoyl]-N-acetyl-α-D-glucosamine + a soluble [acyl-carrier protein]  (cytosol)
   Genes: bin_023_contig83_109176_110069_-

865. RXN-20788
   UDP-3-O-[(3R)-3-hydroxydecanoyl]-N-acetyl-α-D-glucosamine + H2O => UDP-3-O-[(3R)-3-hydroxydecanoyl]-α-D-glucosamine + acetate  (cytosol)
   Genes: bin_023_contig50_2_190_+

866. RXN-20787
   a (3R)-3-hydroxydodecanoyl-[acp] + UDP-3-O-[(3R)-3-hydroxydecanoyl]-α-D-glucosamine => UDP-2-N-[(3R)-3-hydroxydodecanoyl]-3-O-[(3R)-3-hydroxydecanoyl]-α-D-glucosamine + a soluble [acyl-carrier protein] + H+  (cytosol)
   Genes: (bin_023_contig83_110810_111529_-) or (bin_023_contig83_111541_111783_-)

867. RXN-20786
   UDP-2-N-[(3R)-3-hydroxydodecanoyl]-3-O-[(3R)-3-hydroxydecanoyl]-α-D-glucosamine + H2O => lipid X (P. putida) + UMP + 2 H+  (cytosol)
   Genes: bin_023_contig23_74182_74808_-

868. RXN-20785
   lipid X (P. putida) + UDP-2-N-[(3R)-3-hydroxydodecanoyl]-3-O-[(3R)-3-hydroxydecanoyl]-α-D-glucosamine => lipid A disaccharide (P. putida) + UDP + H+  (cytosol)
   Genes: (bin_023_contig83_108178_108660_-) or (bin_023_contig83_108746_109276_-)

869. 2-heptaprenyl-6-methoxy-1,4-benzoquinone methyltransferase
   S-adenosyl-L-methionine + 2-methoxy-6-all trans-heptaprenyl-1,4-benzoquinol => H+ + 6-methoxy-3-methyl-2-all-trans-heptaprenyl-1,4-benzoquinol + S-adenosyl-L-homocysteine  (cytosol)
   Genes: bin_023_contig71_23172_23927_+

870. oligonucleotidase
   a double-stranded oligonucleotide + H2O => a nucleoside 5'-monophosphate  (cytosol)
   Genes: bin_023_contig29_20373_20933_-

871. RXN3O-54
   S-adenosyl-L-methionine + 2-all trans-hexaprenyl-6-methoxyhydroquinone => H+ + 2-all-trans-hexaprenyl-6-methoxy-3-methyl-1,4-benzoquinol + S-adenosyl-L-homocysteine  (cytosol)
   Genes: bin_023_contig71_23172_23927_+

872. R4-RXN
   an organic hydroperoxide + NADH + H+ => an alcohol + H2O + NAD+  (cytosol)
   Genes: bin_023_contig11_4821_5477_+

873. RXN-9235
   S-adenosyl-L-methionine + all trans-decaprenyl-2-methoxy-6-1,4-benzoquinol => H+ + 6-methoxy-3-methyl-2-all-trans-decaprenyl-1,4-benzoquinol + S-adenosyl-L-homocysteine  (cytosol)
   Genes: bin_023_contig71_23172_23927_+

874. RXN-20691
   a reduced + NAD+ => an oxidized + NADH + H+  (cytosol)

875. 2-methoxy-6-polyprenyl-1,4-benzoquinol methylase
   S-adenosyl-L-methionine + a 2-methoxy-6-all-trans-polyprenyl-1,4-benzoquinol => a 6-methoxy-3-methyl-2-all-trans-polyprenyl-1,4-benzoquinol + S-adenosyl-L-homocysteine + H+  (cytosol)
   Genes: bin_023_contig71_23172_23927_+

876. RXN0-4261
   ATP + H2O + a supercoiled duplex DNA => ADP + phosphate + 2 a single stranded DNA  (cytosol)
   Genes: (bin_023_contig55_99520_100140_-) or (bin_023_contig90_53153_54700_+) or (bin_023_contig66_16269_16916_+) or (bin_023_contig61_18495_19142_-) or (bin_023_contig39_20327_20473_+) or (bin_023_contig55_99279_99509_-) or (bin_023_contig70_34664_34945_-) or (bin_023_contig39_20636_21109_+) or (bin_023_contig90_45807_46307_+) or (bin_023_contig61_17760_18275_-) or (bin_023_contig90_47292_47720_+) or (bin_023_contig90_47678_47992_+) or (bin_023_contig55_98507_99313_-) or (bin_023_contig39_19941_20183_+) or (bin_023_contig90_46847_47299_+) or (bin_023_contig61_17062_17565_-) or (bin_023_contig70_34951_35124_-)

877. RXN-9242
   S-adenosyl-L-methionine + 2-methoxy-6-all trans-nonaprenyl-1,4-benzoquinol => H+ + 6-methoxy-3-methyl-2-all-trans-nonaprenyl-1,4-benzoquinol + S-adenosyl-L-homocysteine  (cytosol)
   Genes: bin_023_contig71_23172_23927_+

878. RNA*DNA hybrid ribonucleotidohydrolase
   a RNA-DNA hybrid + H2O => DNA + a nucleoside 5'-monophosphate  (cytosol)
   Genes: (bin_023_contig82_12943_13299_+) or (bin_023_contig87_4356_4685_-) or (bin_023_contig83_107650_108075_-) or (bin_023_contig87_4878_5477_+)

879. RXN-20718
   β-citryl-L-glutamine + H2O => L-glutamine + citrate  (cytosol)
   Genes: (bin_023_contig72_38153_38557_-) or (bin_023_contig56_2282_2692_+) or (bin_023_contig56_2019_2339_+) or (bin_023_contig72_37419_38156_-)

880. aconitate hydratase, putative / citrate hydro-lyase/aconitase, putative
   citrate <=> D-threo-isocitrate  (cytosol)
   Genes: (bin_023_contig105_6572_6913_-) or (bin_023_contig81_27114_27386_-) or (bin_023_contig81_28417_28935_-) or (bin_023_contig81_27516_27863_-) or (bin_023_contig81_27877_28281_-) or (bin_023_contig81_26582_27034_-) or (bin_023_contig105_4194_6614_-) or (bin_023_contig81_28935_29276_-)

881. isocitrate dehydrogenase (NADP+)
   D-threo-isocitrate + NADP+ <=> oxalosuccinate + NADPH + H+  (cytosol)

882. RXN-20717
   β-citryl-L-glutamate + H2O => L-glutamate + citrate  (cytosol)
   Genes: (bin_023_contig72_38153_38557_-) or (bin_023_contig56_2282_2692_+) or (bin_023_contig56_2019_2339_+) or (bin_023_contig72_37419_38156_-)

883. dCTP aminohydrolase
   H+ + H2O + dCTP => ammonium + dUTP  (cytosol)
   Genes: (bin_023_contig45_89516_89677_+) or (bin_023_contig45_89163_89438_+)

884. GTP:uridine 5'-phosphotransferase
   uridine + GTP => H+ + UMP + GDP  (cytosol)
   Genes: (bin_023_contig57_97756_98625_-) or (bin_023_contig45_88490_89131_+)

885. RXN-20690
   a [lipoyl-carrier protein]-N6-[(R)-dihydrolipoyl]-L-lysine + an organic hydroperoxide => a [lipoyl-carrier protein]-N6-[(R)-lipoyl]-L-lysine + H2O + an alcohol  (cytosol)
   Genes: bin_023_contig11_4821_5477_+

886. GTP:cytidine 5'-phosphotransferase
   cytidine + GTP => H+ + CMP + GDP  (cytosol)
   Genes: (bin_023_contig57_97756_98625_-) or (bin_023_contig45_88490_89131_+)

887. precorrin-6Y:NADP+ oxidoreductase
   precorrin-6B + NADP+ <=> precorrin-6A + NADPH + H+  (cytosol)
   Genes: (bin_023_contig26_21829_22293_+) or (bin_023_contig26_22293_22571_+)

888. 4-carboxymethylenebut-2-en-4-olide lactonohydrolase
   trans-dienelactone + H2O => H+ + 2-maleylacetate  (cytosol)
   Genes: (bin_023_contig71_10915_11166_-) or (bin_023_contig71_11355_11687_-) or (bin_023_contig83_58053_58943_+)

889. 5,6-Dihydrothymine:NAD+ oxidoreductase
   5,6-dihydrothymine + NAD+ <=> thymine + NADH + H+  (cytosol)
   Genes: (bin_023_contig64_4945_5343_-) or (bin_023_contig64_2900_4159_-) or (bin_023_contig64_4202_4948_-) or (bin_023_contig23_83649_84050_-)

890. rxn03801
   2-chloro-cis-dienelactone + H2O => H+ + 2-chloromaleylacetate  (cytosol)
   Genes: (bin_023_contig71_10915_11166_-) or (bin_023_contig71_11355_11687_-) or (bin_023_contig83_58053_58943_+)

891. 3.4.21.92-RXN
   H2O + a protein => 2 a peptide + 2 H+  (cytosol)
   Genes: (bin_023_contig101_23443_24537_-) or (bin_023_contig101_24832_26202_-)

892. Escherichia coli metalloproteinase Pi
   a protein + H2O => 2 a peptide + 2 H+  (cytosol)
   Genes: (bin_023_contig83_169336_170241_-) or (bin_023_contig83_171988_172332_-) or (bin_023_contig83_170102_171925_-)

893. RXN-9887
   5-chloro-trans-dienelactone + H2O => 5-chloromaleylacetate + H+  (cytosol)
   Genes: (bin_023_contig71_10915_11166_-) or (bin_023_contig71_11355_11687_-) or (bin_023_contig83_58053_58943_+)

894. RXN0-5253
   CO2 [extracellular] + H+ [extracellular] + 2 e- [cytosol] => formate [extracellular]

895. DIENELACHYDRO-RXN
   2-chloro-trans-dienelactone + H2O => 2-chloromaleylacetate + H+  (cytosol)
   Genes: (bin_023_contig71_10915_11166_-) or (bin_023_contig71_11355_11687_-) or (bin_023_contig83_58053_58943_+)

896. rxn07846
   2 GTP => cyclic di-3',5'-guanylate + 2 diphosphate  (cytosol)
   Genes: (bin_023_contig26_10369_10770_+) or (bin_023_contig26_10758_11429_+)

897. cyclic bis(3->5')diguanylate 3-guanylylhydrolase
   cyclic di-3',5'-guanylate + H2O => H+ + 5'-phosphoguanylyl(3'→5')guanosine  (cytosol)
   Genes: bin_023_contig29_3593_5284_-

898. 4-carboxymethylenebut-2-en-4-olide lactonohydrolase
   2,5-dichloro-trans-dienelactone + H2O => 2,5-dichloromaleylacetate + H+  (cytosol)
   Genes: (bin_023_contig71_10915_11166_-) or (bin_023_contig71_11355_11687_-) or (bin_023_contig83_58053_58943_+)

899. N-Benzoylglycine amidohydrolase
   H2O + hippurate => glycine + benzoate  (cytosol)
   Genes: bin_023_contig83_147760_148926_+

900. 2,4-dienoyl-CoA reductase (NADPH)
   a (2E,4E)-2,4-dienoyl-CoA + NADPH + H+ => a (2E)-2-enoyl-CoA + NADP+  (cytosol)
   Genes: (bin_023_contig25_8377_9270_+) or (bin_023_contig25_9174_10220_+)

901. 4-Carboxymethylenebut-2-en-4-olide lactonohydrolase
   cis-dienelactone + H2O => 2-maleylacetate + H+  (cytosol)
   Genes: (bin_023_contig71_10915_11166_-) or (bin_023_contig71_11355_11687_-) or (bin_023_contig83_58053_58943_+)

902. RXN-22172
   UDP-α-D-galactose + galactosyl-(1→6)-glucosyl-(1→3)-(heptosyl)3-Kdo2-lipid A-bisphosphate (E. coli) => galactosyl-(1→3)-[galactosyl-(1→6)]-glucosyl-(1→3)-(heptosyl)3-Kdo2-lipid A-bisphosphate + UDP + H+  (cytosol)
   Genes: bin_023_contig2_12568_13548_+

903. RXN-20995
   a (2E,4Z)-2,4-dienoyl-CoA + NADPH + H+ => a (2E)-2-enoyl-CoA + NADP+  (cytosol)
   Genes: (bin_023_contig25_8377_9270_+) or (bin_023_contig25_9174_10220_+)

904. RXN-18031
   carbonic acid <=> hydrogencarbonate + H+  (cytosol)

905. carbamoyl-phosphate synthase (ammonia)
   2 ATP + hydrogencarbonate + ammonium => 2 ADP + phosphate + carbamoyl phosphate + 2 H+  (cytosol)
   Genes: bin_023_contig74_119_586_+

906. ATP:carbamate phosphotransferase
   carbamate + ATP <=> carbamoyl phosphate + ADP  (cytosol)

907. RXN-17753
   carbamoyl phosphate => cyanate + phosphate + H+  (cytosol)

908. carbamoyl-phosphate synthase (ammonia)
   2 ATP + hydrogencarbonate + ammonia => 2 ADP + phosphate + carbamoyl phosphate + H+  (cytosol)
   Genes: bin_023_contig74_119_586_+

909. RXN-16909
   hydrogencarbonate + ATP => carboxyphosphate + ADP  (cytosol)

910. RXN-16910
   carboxyphosphate + ammonium => carbamate + phosphate + 2 H+  (cytosol)

911. RXN-22736
   carboxyphosphate + ammonia => carbamate + phosphate + H+  (cytosol)

912. Carbonic acid hydro-lyase
   hydrogencarbonate + H+ <=> CO2 + H2O  (cytosol)
   Genes: (bin_023_contig19_2040_2192_+) or (bin_023_contig75_21879_22616_+)

913. RXN-18032
   hydrogencarbonate <=> carbonate + H+  (cytosol)

914. 5-amino-1-(5-phospho-D-ribosyl)imidazole:carbon-dioxide ligase
   5-amino-1-(5-phospho-β-D-ribosyl)imidazole + ATP + hydrogencarbonate => 2 H+ + N5-carboxyaminoimidazole ribonucleotide + ADP + phosphate  (cytosol)
   Genes: bin_023_contig23_72547_73506_-

915. 5-carboxyamino-1-(5-phospho-D-ribosyl)imidazole carboxymutase
   N5-carboxyaminoimidazole ribonucleotide <=> 5-amino-1-(5-phospho-D-ribosyl)imidazole-4-carboxylate  (cytosol)
   Genes: bin_023_contig23_73481_74011_-

916. phosphoribosylaminoimidazole carboxylase
   5-amino-1-(5-phospho-D-ribosyl)imidazole-4-carboxylate + 2 H+ <=> 5-amino-1-(5-phospho-β-D-ribosyl)imidazole + CO2  (cytosol)
   Genes: (bin_023_contig23_72547_73506_-) or (bin_023_contig23_73481_74011_-)

917. 2,4-dienoyl-CoA reductase (NADPH)
   (2E,4Z)-deca-2,4-dienoyl-CoA + NADPH + H+ => (2E)-dec-2-enoyl-CoA + NADP+  (cytosol)
   Genes: (bin_023_contig25_8377_9270_+) or (bin_023_contig25_9174_10220_+)